AGORA2 Enterococcus faecalis B3286: Ubiquinone and other terpenoid-quinone biosynthesis
Organism: Enterococcus faecalis B3286
24 reactions and 11 genes.

reaction | equation | compartment | EC | gene rule | PMID
Chorismate pyruvate lyase | chorismate => 4-hydroxybenzoate + Pyruvate | cytosol | 4.1.3.40 | - | -
Hydroxybenzoate octaprenyltransferase | 4-hydroxybenzoate + all-trans-Octaprenyl diphosphate => 3-Octaprenyl-4-hydroxybenzoate + Diphosphate | cytosol | 2.5.1.39 | - | -
Octaprenyl-hydroxybenzoate decarboxylase | 3-Octaprenyl-4-hydroxybenzoate + proton => 2-Octaprenylphenol + Carbon dioxide | cytosol | 4.1.1.- | - | -
2-Octaprenylphenol hydroxylase (anaerobic) | 2-Octaprenylphenol + 2 ATP + 3 Water + Nicotinamide adenine dinucleotide => 2-Octaprenyl-6-hydroxyphenol + 2 ADP + 3 proton + Nicotinamide adenine dinucleotide - reduced + 2 hydrogenphosphate | cytosol | - | - | -
2-octaprenyl-6-hydroxyphenol methylase | 2-Octaprenyl-6-hydroxyphenol + S-Adenosyl-L-methionine => 2-Octaprenyl-6-methoxyphenol + S-Adenosyl-L-homocysteine + proton | cytosol | 2.1.1.222, 2.1.1.64 | - | -
2-octaprenyl-6-methoxyphenol hydroxylase (anaerobic) | 2-Octaprenyl-6-methoxyphenol + 2 ATP + 3 Water + Nicotinamide adenine dinucleotide => 2-Octaprenyl-6-methoxy-1,4-benzoquinol + 2 ADP + 3 proton + Nicotinamide adenine dinucleotide - reduced + 2 hydrogenphosphate | cytosol | 1.14.13.- | - | -
2-Octaprenyl-6-methoxy-benzoquinol methylase | 2-Octaprenyl-6-methoxy-1,4-benzoquinol + S-Adenosyl-L-methionine => 2-Octaprenyl-3-methyl-6-methoxy- 1,4-benzoquinol + S-Adenosyl-L-homocysteine + proton | cytosol | 2.1.1.201 | - | -
2-Octaprenyl-3-methyl-6-methoxy-1,4-benzoquinol hydroxylase (anaerobic) | 2-Octaprenyl-3-methyl-6-methoxy- 1,4-benzoquinol + 2 ATP + 3 Water + Nicotinamide adenine dinucleotide => 2-Octaprenyl-3-methyl-5-hydroxy-6-methoxy-1,4-benzoquinol + 2 ADP + 3 proton + Nicotinamide adenine dinucleotide - reduced + 2 hydrogenphosphate | cytosol | 1.14.13.- | - | -
3-Dimethylubiquinonol 3-methyltransferase | 2-Octaprenyl-3-methyl-5-hydroxy-6-methoxy-1,4-benzoquinol + S-Adenosyl-L-methionine => S-Adenosyl-L-homocysteine + proton + Ubiquinol-8 | cytosol | 2.1.1.64 | - | -
S-adenosylmethione,2-demthylmenaquinone methyltransferase (menaquinone 7) | S-Adenosyl-L-homocysteine + Menaquinol 7 + Nicotinamide adenine dinucleotide phosphate => 2-Demethylmenaquinone 7 + S-Adenosyl-L-methionine + Nicotinamide adenine dinucleotide phosphate - reduced | cytosol | - | - | -
1,4-dihydroxy-2-naphthoate polyprenyltransferase | 2-Demethylmenaquinone 7 + Carbon dioxide + Nicotinamide adenine dinucleotide - reduced + Diphosphate => 1,4-Dihydroxy-2-naphthoate + all-trans-Heptaprenyl diphosphate + Nicotinamide adenine dinucleotide | cytosol | 2.5.1.74 | - | -
1,4-dihydroxy-2-naphthoate octaprenyltransferase | 1,4-Dihydroxy-2-naphthoate + all-trans-Octaprenyl diphosphate => 2-Demethylmenaquinone 8 + Carbon dioxide + proton + Diphosphate | cytosol | - | 1157397.3.2024.peg or 1157397.3.3159.peg | -
S-adenosylmethione:2-demthylmenaquinone methyltransferase (menaquinone 8) | 2-Demethylmenaquinone 8 + S-Adenosyl-L-methionine <=> S-Adenosyl-L-homocysteine + proton + Menaquinone 8 | cytosol | - | - | -
1,4-dihydroxy-2-naphthoate octaprenyltransferase | 1,4-Dihydroxy-2-naphthoate + proton + all-trans-Octaprenyl diphosphate => 2-Demethylmenaquinol 8 + Carbon dioxide + Diphosphate | cytosol | 2.5.1.74 | - | -
S-adenosylmethione:2-demthylmenaquinole methyltransferase (menaquinone 8) | 2-Demethylmenaquinol 8 + S-Adenosyl-L-methionine => S-Adenosyl-L-homocysteine + proton + Menaquinol 8 | cytosol | 2.1.1.163 | - | -
2 succinyl 6 hydroxy 2 4 cyclohexadiene 1 carboxylate synthase | 2-Oxoglutarate + proton + Isochorismate <=> 2-Succinyl-6-hydroxy-2,4-cyclohexadiene-1-carboxylate + Carbon dioxide + Pyruvate | cytosol | 4.2.99.20, 2.2.1.9 | - | -
O-succinylbenzoate-CoA synthase | 2-Succinyl-6-hydroxy-2,4-cyclohexadiene-1-carboxylate => Water + o-Succinylbenzoate | cytosol | 4.2.1.- | 1157397.3.482.peg or 1157397.3.887.peg | -
o-succinylbenzoate-CoA ligase | ATP + Coenzyme A + o-Succinylbenzoate => AMP + Diphosphate + O-Succinylbenzoyl-CoA | cytosol | 6.2.1.26 | 1157397.3.478.peg | -
1,4-dihydroxy-2-naphthoyl-CoA synthase | proton + O-Succinylbenzoyl-CoA => 1,4-Dihydroxy-2-naphthoyl-CoA + Water | cytosol | - | SQ1_RS06315 | -
1,4-dihydroxy-2-naphthoyl-CoA hydrolase | 1,4-Dihydroxy-2-naphthoyl-CoA + Water => Coenzyme A + 1,4-Dihydroxy-2-naphthoate + proton | cytosol | - | 1157397.3.476.peg | -
naphthoate synthase | O-Succinylbenzoyl-CoA => Coenzyme A + 1,4-Dihydroxy-2-naphthoate | cytosol | 4.1.3.36 | 1157397.3.477.peg | -
isochorismate synthase | chorismate <=> Isochorismate | cytosol | 5.4.99.6 | 1157397.3.479.peg | -
2-succinyl-5-enolpyruvyl-6-hydroxy-3-cyclohexene-1-carboxylic-acid synthase | 2-Oxoglutarate + proton + Isochorismate => 2-Succinyl-5-enolpyruvyl-6-hydroxy-3-cyclohexene-1-carboxylate + Carbon dioxide | cytosol | 2.2.1.9 | 1157397.3.480.peg | -
2-succinyl-6-hydroxy-2,4-cyclohexadiene-1-carboxylate synthase | 2-Succinyl-5-enolpyruvyl-6-hydroxy-3-cyclohexene-1-carboxylate => 2-Succinyl-6-hydroxy-2,4-cyclohexadiene-1-carboxylate + Pyruvate | cytosol | 4.2.99.20 | 1157397.3.481.peg | -